Arabidopsis (sysbiolux/ISB705MetabolicNetworkModeling): Histidine metabolism
Organism: Arabidopsis thaliana
14 reactions and 16 genes.
The model file names no subsystems; reactions are grouped by the subsystem or pathway that their identifiers have in BiGG, VMH, KEGG or MetaCyc, so a group may be only a fragment of its pathway.

reaction | equation | compartment | EC | gene rule | PMID
1-(5-phospho-D-ribosyl)-ATP:diphosphate | ATP + 5-Phospho-alpha-D-ribose 1-diphosphate <=> Diphosphate + 1-(5-Phospho-D-ribosyl)-ATP | cytoplasm | - | ATP-PRT2 [AT1G09795] | -
Phosphoribosyl-ATP pyrophosphohydrolase | H2O + 1-(5-Phospho-D-ribosyl)-ATP <=> 2 H+ + Diphosphate + Phosphoribosyl-AMP | cytoplasm | - | AT-IE [AT1G31860] | -
1-(5-phospho-D-ribosyl)-AMP 1,6-hydrolase | 5-(5-Phospho-D-ribosylaminoformimino)-1-(5-phosphoribosyl)- <=> H2O + Phosphoribosyl-AMP | cytoplasm | - | AT-IE [AT1G31860] | -
S-adenosyl-L-methionine:L-histidine N-methyltransferase | S-Adenosyl-L-homocysteine + N(pi)-Methyl-L-histidine <=> S-Adenosyl-L-methionine + L-Histidine | cytoplasm | - | AT1G50000 or PRMT1A [AT2G19670] or DIM1A [AT2G47420] or AT3G13180 or PRMT6 [AT3G20020] or AT3G27180 or PRMT7 [AT4G16570] or PRMT11 [AT4G29510] | -
L-Histidinal:NAD+ oxidoreductase | 2 H+ + NADH + L-Histidine <=> H2O + NAD+ + L-Histidinal | cytoplasm | - | - | -
L-Histidinol:NAD+ oxidoreductase | H+ + NADH + L-Histidinal <=> NAD+ + L-Histidinol | cytoplasm | - | HDH [AT5G63890] | -
L-Histidinol-phosphate phosphohydrolase | H2O + L-Histidinol phosphate <=> Orthophosphate + L-Histidinol | cytoplasm | - | - | -
L-histidine carboxy-lyase (histamine-forming) | CO2 + 1H-Imidazole-4-ethanamine <=> L-Histidine | cytoplasm | - | EMB1075 [AT1G43710] | -
Imidazole acetaldehyde:NAD+ oxidoreductase | 2 H+ + NADH + Imidazole-4-acetate <=> H2O + NAD+ + Imidazole-4-acetaldehyde | cytoplasm | - | ALDH7B4 [AT1G54100] | -
1H-Imidazole-4-ethanamine:oxygen oxidoreductase (deaminating) | H2O2 + NH3 + Imidazole-4-acetaldehyde <=> H2O + Oxygen + 1H-Imidazole-4-ethanamine | cytoplasm | - | - | -
N-(5'-Phospho-D-ribosylformimino)-5-amino-1- (5''-phospho-D-ribosyl)-4-imidazolecarboxamide ketol-isomerase | N-(5'-Phospho-D-1'-ribulosylformimino)-5-amino-1-(5''-phospho-D- <=> H+ + 5-(5-Phospho-D-ribosylaminoformimino)-1-(5-phosphoribosyl)- | cytoplasm | - | APG10 [AT2G36230] | -
(3R)-3-Hydroxybutanoyl-[acyl-carrier-protein] hydro-lyase; | L-Glutamine + N-(5'-Phospho-D-1'-ribulosylformimino)-5-amino-1-(5''-phospho-D- <=> L-Glutamate + D-erythro-1-(Imidazol-4-yl)glycerol 3-phosphate + 1-(5'-Phosphoribosyl)-5-amino-4-imidazolecarboxamide | cytoplasm | - | - | -
5-Amino-2-oxopentanoate:2-oxoglutarate aminotransferase | 2 H+ + L-Glutamate + 3-(Imidazol-4-yl)-2-oxopropyl phosphate <=> 2-Oxoglutarate + L-Histidinol phosphate | cytoplasm | - | HISN6B [AT1G71920] | -
D-erythro-1-(Imidazol-4-yl)glycerol 3-phosphate hydro-lyase | D-erythro-1-(Imidazol-4-yl)glycerol 3-phosphate <=> H2O + 3-(Imidazol-4-yl)-2-oxopropyl phosphate | cytoplasm | - | HISN5B [AT4G14910] | -